# Cardiolipin Biosynthesis CL(20:3(11Z,14Z,17Z)/22:6(4Z,7Z,10Z,13Z,16Z,19Z)/18:4(6Z,9Z,12Z,15Z)/22:6(4Z,7Z,10Z,13Z,16Z,19Z)) (SMP0256323)

Organism: Homo sapiens
Category: Metabolite Pathway / Metabolic

## Reactions among these elements
1. Dihydroxyacetone phosphate + NADH => Glycerol 3-phosphate + NAD; catalysed by Glycerol-3-phosphate dehydrogenase [NAD(+)], cytoplasmic (GPD1)

## Proteins
Glycerol-3-phosphate dehydrogenase [NAD(+)], cytoplasmic (GPD1, P21695); 1-Acyl-sn-glycerol-3-phosphate acyltransferase epsilon (AGPAT5, Q9NUQ2); Phosphatidate cytidylyltransferase 2 (CDS2, O95674); CDP-diacylglycerol--glycerol-3-phosphate 3-phosphatidyltransferase, mitochondrial (PGS1, Q32NB8); Phosphatidylglycerophosphatase and protein-tyrosine phosphatase 1 (PTPMT1, Q8WUK0); Cardiolipin synthase (CRLS1, Q9UJA2); Glycerol-3-phosphate acyltransferase

## Genes in the diagram
GPAM

## Metabolites
Coenzyme A; Cytidine monophosphate; Cytidine triphosphate; Dihydroxyacetone phosphate; Docosahexaenoyl-CoA; Eicosatrienoyl-CoA; Glycerol 3-phosphate; Hydrogen Ion; NAD; NADH; PG(16:0/16:0); Phosphate; Pyrophosphate; Water

## Description
Cardiolipin (CL) is an important component of the inner mitochondrial membrane where it constitutes about 20% of the total lipid composition. It is essential for the optimal function of numerous enzymes that are involved in mitochondrial energy metabolism (Wikipedia). Cardiolipin biosynthesis occurs mainly in the mitochondria, but there also exists an alternative synthesis route for CDP-diacylglycerol that takes place in the endoplasmic reticulum. This second route may supplement this pathway. All membrane-localized enzymes are coloured dark green in the image. First, dihydroxyacetone phosphate (or glycerone phosphate) from glycolysis is used by the cytosolic enzyme glycerol-3-phosphate dehydrogenase [NAD(+)] to synthesize sn-glycerol 3-phosphate. Second, the mitochondrial outer membrane enzyme glycerol-3-phosphate acyltransferase esterifies an acyl-group to the sn-1 position of sn-glycerol 3-phosphate to form 1-acyl-sn-glycerol 3-phosphate (lysophosphatidic acid or LPA). Third, the enzyme 1-acyl-sn-glycerol-3-phosphate acyltransferase converts LPA into phosphatidic acid (PA or 1,2-diacyl-sn-glycerol 3-phosphate) by esterifying an acyl-group to the sn-2 position of the glycerol backbone. PA is then transferred to the inner mitochondrial membrane to continue cardiolipin synthesis. Fourth, magnesium-dependent phosphatidate cytidylyltransferase catalyzes the conversion of PA into CDP-diacylglycerol. Fifth, CDP-diacylglycerol--glycerol-3-phosphate 3-phosphatidyltransferase synthesizes phosphatidylglycerophosphate (PGP). Sixth, phosphatidylglycerophosphatase and protein-tyrosine phosphatase dephosphorylates PGP to form phosphatidylglycerol (PG). Last, cardiolipin synthase catalyzes the synthesis of cardiolipin by transferring a phosphatidyl group from a second CDP-diacylglycerol to PG. It requires a divalent metal cation cofactor.

## References
PMID 16678169, PMID 21173190, PMID 22409430, PMID 18238778, PMID 16460752, PMID 24549054, PMID 7772607, PMID 14702039, PMID 17974005